Cardiolipin Biosynthesis CL(i-13:0/14:0/i-14:0/25:0) (PW316303)

Organism: Mus musculus
Category: Metabolic
Propagated by homology from PW233251

Reactions among these elements
1. Dihydroxyacetone phosphate + NADH => Glycerol 3-phosphate + NAD; catalyst: Glycerol-3-phosphate dehydrogenase [NAD(+)], cytoplasmic (Gpd1)
2. Isotridecanoyl-CoA + Glycerol 3-phosphate => Coenzyme A + LysoPA(i-13:0/0:0); catalyst: Glycerol-3-phosphate acyltransferase

Proteins
Glycerol-3-phosphate dehydrogenase [NAD(+)], cytoplasmic (Gpd1, P13707); Glycerol-3-phosphate dehydrogenase [NAD(+)], cytoplasmic (Gpd1, Q5DTS5); 1-Acyl-sn-glycerol-3-phosphate acyltransferase epsilon (Agpat5, Q9D1E8); 1-acyl-sn-glycerol-3-phosphate acyltransferase epsilon (Agpat5, Q8CGN6); Phosphatidate cytidylyltransferase 2 (Cds2, Q99L43); Phosphatidate cytidylyltransferase 2 (Cds2, Q6NSU1); CDP-diacylglycerol--glycerol-3-phosphate 3-phosphatidyltransferase, mitochondrial (Pgs1, Q8BHF7); CDP-diacylglycerol--glycerol-3-phosphate 3-phosphatidyltransferase, mitochondrial (Pgs1, Q8R4R7); Phosphatidylglycerophosphatase and protein-tyrosine phosphatase 1 (Ptpmt1, Q66GT5); Phosphatidylglycerophosphatase and protein-tyrosine phosphatase 1 (Ptpmt1, Q9D622); Glycerol-3-phosphate acyltransferase; Cardiolipin synthase

Genes in the diagram
Gpam, Crls1

Metabolites
Coenzyme A; Cytidine monophosphate; Cytidine triphosphate; Dihydroxyacetone phosphate; Glycerol 3-phosphate; Hydrogen Ion; Isotridecanoyl-CoA; LysoPA(i-13:0/0:0); NAD; NADH; PG(16:0/16:0); Phosphate; Pyrophosphate; Tetradecanoyl-CoA ; Water

Description
Cardiolipin (CL) is an important component of the inner mitochondrial membrane where it constitutes about 20% of the total lipid composition. It is essential for the optimal function of numerous enzymes that are involved in mitochondrial energy metabolism (Wikipedia). Cardiolipin biosynthesis occurs mainly in the mitochondria, but there also exists an alternative synthesis route for CDP-diacylglycerol that takes place in the endoplasmic reticulum. This second route may supplement this pathway. All membrane-localized enzymes are coloured dark green in the image. First, dihydroxyacetone phosphate (or glycerone phosphate) from glycolysis is used by the cytosolic enzyme glycerol-3-phosphate dehydrogenase [NAD(+)] to synthesize sn-glycerol 3-phosphate. Second, the mitochondrial outer membrane enzyme glycerol-3-phosphate acyltransferase esterifies an acyl-group to the sn-1 position of sn-glycerol 3-phosphate to form 1-acyl-sn-glycerol 3-phosphate (lysophosphatidic acid or LPA). Third, the enzyme 1-acyl-sn-glycerol-3-phosphate acyltransferase converts LPA into phosphatidic acid (PA or 1,2-diacyl-sn-glycerol 3-phosphate) by esterifying an acyl-group to the sn-2 position of the glycerol backbone. PA is then transferred to the inner mitochondrial membrane to continue cardiolipin synthesis. Fourth, magnesium-dependent phosphatidate cytidylyltransferase catalyzes the conversion of PA into CDP-diacylglycerol. Fifth, CDP-diacylglycerol--glycerol-3-phosphate 3-phosphatidyltransferase synthesizes phosphatidylglycerophosphate (PGP). Sixth, phosphatidylglycerophosphatase and protein-tyrosine phosphatase dephosphorylates PGP to form phosphatidylglycerol (PG). Last, cardiolipin synthase catalyzes the synthesis of cardiolipin by transferring a phosphatidyl group from a second CDP-diacylglycerol to PG. It requires a divalent metal cation cofactor.